SRR9275443.asm1 (Gibbons-Lab/2021_microbiome_course_data): ATP-driven transport
Organism: an organism or community that the file does not name
12 reactions and 14 genes.
The model file names no subsystems; reactions are grouped by the subsystem or pathway that their identifiers have in BiGG, VMH, KEGG or MetaCyc, so a group may be only a fragment of its pathway.

- L-Arginine [extracellular space] + ATP [cytosol] + H2O [cytosol] => ADP [cytosol] + L-Arginine [cytosol] + H+ [cytosol] + Phosphate [cytosol]. L-arginine transport via ABC system (EC 3.6.3.21), encoded by k141_33_105 or k141_33_51 or k141_62_34 or (k141_33_51 and k141_62_33) or (k141_33_51 and k141_33_52 and k141_62_33).
- L-Asparagine [extracellular space] + ATP [cytosol] + H2O [cytosol] => ADP [cytosol] + L-Asparagine [cytosol] + H+ [cytosol] + Phosphate [cytosol]. L-asparagine transport via ABC system, encoded by k141_33_105 or k141_33_51 or k141_62_34.
- ATP [cytosol] + Glycine [extracellular space] + H2O [cytosol] => ADP [cytosol] + Glycine [cytosol] + H+ [cytosol] + Phosphate [cytosol]. Glycine transport via ABC system, encoded by k141_33_105 or k141_33_51 or k141_62_34.
- ATP [cytosol] + H2O [cytosol] + L-Lysine [extracellular space] => ADP [cytosol] + H+ [cytosol] + L-Lysine [cytosol] + Phosphate [cytosol]. L-lysine transport via ABC system (EC 3.6.3.21), encoded by k141_33_105 or k141_33_108 or k141_33_51 or k141_62_34.
- ATP [cytosol] + H2O [cytosol] + Sodium [extracellular space] => ADP [cytosol] + H+ [cytosol] + Sodium [cytosol] + Phosphate [cytosol]. NAabc, encoded by k141_28_96 or k141_52_33.
- ATP [cytosol] + H2O [cytosol] + Nitrate [extracellular space] => ADP [cytosol] + H+ [cytosol] + Nitrate [cytosol] + Phosphate [cytosol]. NO3abc, encoded by k141_33_133.
- ATP [cytosol] + H2O [cytosol] + L-Phenylalanine [extracellular space] => ADP [cytosol] + H+ [cytosol] + L-Phenylalanine [cytosol] + Phosphate [cytosol]. PHEabc, encoded by k141_33_105 or k141_33_51 or k141_62_34.
- ATP [cytosol] + H2O [cytosol] + Raffinose [extracellular space] => ADP [cytosol] + H+ [cytosol] + Phosphate [cytosol] + Raffinose [cytosol]. Raffinose transport via ABC system (import), encoded by k141_56_96.
- ATP [cytosol] + H2O [cytosol] + L-Serine [extracellular space] => ADP [cytosol] + H+ [cytosol] + Phosphate [cytosol] + L-Serine [cytosol]. L-serine transport via ABC system, encoded by k141_33_105 or k141_33_51 or k141_62_34.
- ATP [cytosol] + H2O [cytosol] + L-Threonine [extracellular space] => ADP [cytosol] + H+ [cytosol] + Phosphate [cytosol] + L-Threonine [cytosol]. L-threonine transport via ABC system, encoded by k141_33_105 or k141_33_51 or k141_62_34 or (k141_56_11 and k141_56_12 and k141_56_13 and k141_56_14).
- ATP [cytosol] + H2O [cytosol] + L-Tryptophan [extracellular space] => ADP [cytosol] + H+ [cytosol] + Phosphate [cytosol] + L-Tryptophan [cytosol]. TRPabc, encoded by k141_33_105 or k141_33_51 or k141_62_34.
- ATP [cytosol] + H2O [cytosol] + L-Tyrosine [extracellular space] => ADP [cytosol] + H+ [cytosol] + Phosphate [cytosol] + L-Tyrosine [cytosol]. TYRabc, encoded by k141_33_105 or k141_33_51 or k141_62_34.

Genes: k141_33_105, k141_33_51, k141_62_34, k141_62_33, k141_33_52, k141_33_108, k141_28_96, k141_52_33, k141_33_133, k141_56_96, k141_56_11, k141_56_12, k141_56_13, k141_56_14